Cardiolipin Biosynthesis CL(i-15:0/a-17:0/a-21:0/25:0) (PW435788)

Organism: Mus musculus
Category: Metabolic
Propagated by homology from PW374882

Summary:
Cardiolipin (CL) is an important component of the inner mitochondrial membrane where it constitutes about 20% of the total lipid composition. It is essential for the optimal function of numerous enzymes that are involved in mitochondrial energy metabolism (Wikipedia). Cardiolipin biosynthesis occurs mainly in the mitochondria, but there also exists an alternative synthesis route for CDP-diacylglycerol that takes place in the endoplasmic reticulum. This second route may supplement this pathway. All membrane-localized enzymes are coloured dark green in the image. First, dihydroxyacetone phosphate (or glycerone phosphate) from glycolysis is used by the cytosolic enzyme glycerol-3-phosphate dehydrogenase [NAD(+)] to synthesize sn-glycerol 3-phosphate. Second, the mitochondrial outer membrane enzyme glycerol-3-phosphate acyltransferase esterifies an acyl-group to the sn-1 position of sn-glycerol 3-phosphate to form 1-acyl-sn-glycerol 3-phosphate (lysophosphatidic acid or LPA). Third, the enzyme 1-acyl-sn-glycerol-3-phosphate acyltransferase converts LPA into phosphatidic acid (PA or 1,2-diacyl-sn-glycerol 3-phosphate) by esterifying an acyl-group to the sn-2 position of the glycerol backbone. PA is then transferred to the inner mitochondrial membrane to continue cardiolipin synthesis. Fourth, magnesium-dependent phosphatidate cytidylyltransferase catalyzes the conversion of PA into CDP-diacylglycerol. Fifth, CDP-diacylglycerol--glycerol-3-phosphate 3-phosphatidyltransferase synthesizes phosphatidylglycerophosphate (PGP). Sixth, phosphatidylglycerophosphatase and protein-tyrosine phosphatase dephosphorylates PGP to form phosphatidylglycerol (PG). Last, cardiolipin synthase catalyzes the synthesis of cardiolipin by transferring a phosphatidyl group from a second CDP-diacylglycerol to PG. It requires a divalent metal cation cofactor.

Proteins:
Glycerol-3-phosphate dehydrogenase [NAD(+)], cytoplasmic (Gpd1, P13707); Glycerol-3-phosphate dehydrogenase [NAD(+)], cytoplasmic (Gpd1, Q5DTS5); 1-Acyl-sn-glycerol-3-phosphate acyltransferase epsilon (Agpat5, Q9D1E8); 1-acyl-sn-glycerol-3-phosphate acyltransferase epsilon (Agpat5, Q8CGN6); Phosphatidate cytidylyltransferase 2 (Cds2, Q99L43); Phosphatidate cytidylyltransferase 2 (Cds2, Q6NSU1); CDP-diacylglycerol--glycerol-3-phosphate 3-phosphatidyltransferase, mitochondrial (Pgs1, Q8BHF7); CDP-diacylglycerol--glycerol-3-phosphate 3-phosphatidyltransferase, mitochondrial (Pgs1, Q8R4R7); Phosphatidylglycerophosphatase and protein-tyrosine phosphatase 1 (Ptpmt1, Q66GT5); Phosphatidylglycerophosphatase and protein-tyrosine phosphatase 1 (Ptpmt1, Q9D622); Glycerol-3-phosphate acyltransferase; Cardiolipin synthase

Genes in the diagram:
Gpam, Crls1

Metabolites:
Anteisoheptadecanoyl-CoA; CDP-DG(i-15:0/a-17:0); Coenzyme A; Cytidine monophosphate; Cytidine triphosphate; Dihydroxyacetone phosphate; Glycerol 3-phosphate; Hydrogen Ion; Isopentadecanoyl-CoA; LysoPA(i-15:0/0:0); NAD; NADH; PG(16:0/16:0); Phosphate; Pyrophosphate; Water

Reactions among these elements:
1. Dihydroxyacetone phosphate + NADH => Glycerol 3-phosphate + NAD; catalyst: Glycerol-3-phosphate dehydrogenase [NAD(+)], cytoplasmic (Gpd1)
2. Isopentadecanoyl-CoA + Glycerol 3-phosphate => Coenzyme A + LysoPA(i-15:0/0:0); catalyst: Glycerol-3-phosphate acyltransferase